Starch and sucrose metabolism in Escherichia coli O104 H4 str Ec11 9941
Subsystem of AGORA2 Escherichia coli O104 H4 str Ec11 9941, a genome-scale metabolic model of Escherichia coli O104 H4 str Ec11 9941, version 2.01. It holds 25 reactions and 29 genes.

1. Amylomaltase (maltotriose) (AMALT1), EC 2.4.1.25
   Maltose + maltotriose → D-glucose + Maltotetraose  (cytosol)
   Genes: AK817_RS08850
   MetaNetX MNXR94163

2. beta-glucosidase (methyl-alpha-D-glucoside) (MADGBG), EC 3.2.1.21
   H2O + alpha-Methyl-D-glucoside ⇌ D-glucose + methanol  (cytosol)
   Genes: WP_000871517.1
   MetaNetX MNXR94312

3. beta-glucosidase (MBDGBG), EC 3.2.1.21
   H2O + beta-Methylglucoside ⇌ D-glucose + methanol  (cytosol)
   Genes: WP_000871517.1
   MetaNetX MNXR94313

4. Maltose phosphorylase (MLTP4), EC 2.4.1.8
   Maltose + phosphate ⇌ beta D-Glucose 1-phosphate + D-glucose  (cytosol)
   Genes: AK817_RS23285 and AK817_RS23285
   MetaNetX MNXR93724

5. alpha,alpha-Trehalose:orthophosphate beta-D-glucosyltransferase (TREGLUDR2), EC 2.4.1.64
   phosphate + Trehalose ⇌ beta D-Glucose 1-phosphate + D-glucose  (cytosol)
   Genes: AK817_RS23285 and AK817_RS23285
   MetaNetX MNXR93767

6. Sucrose:sucrose 1F-beta-D-fructosyltransferase (S1FBFRCTSLT)
   2 Sucrose ⇌ 1F-beta-D-Fructosylsucrose + D-glucose  (cytosol)
   Genes: AK817_RS20155 or WP_001297200.1

7. Amylomaltase (maltotetraose) (AMALT2), EC 2.4.1.25
   Maltose + Maltotetraose → D-glucose + maltopentaose  (cytosol)
   Genes: AK817_RS08850
   MetaNetX MNXR94164

8. Amylomaltase (maltopentaose) (AMALT3), EC 2.4.1.25
   Maltose + maltopentaose → D-glucose + Maltohexaose  (cytosol)
   Genes: AK817_RS08850
   MetaNetX MNXR94165

9. Amylomaltase (maltohexaose) (AMALT4), EC 2.4.1.25
   Maltose + Maltohexaose → D-glucose + maltoheptaose  (cytosol)
   Genes: AK817_RS08850
   MetaNetX MNXR94166

10. Maltodextrin phosphorylase (maltoheptaose) (MLTP3), EC 2.4.1.1
   maltoheptaose + phosphate ⇌ D-Glucose 1-phosphate + Maltohexaose  (cytosol)
   Genes: WP_000081909.1 or AK817_RS08855
   MetaNetX MNXR39736

11. 3 phospho D glyceroyl phosphate alpha D glucose 1 phosphate 6 phosphotransferase (G16BPS)
   3-Phospho-D-glyceroyl phosphate + D-Glucose 1-phosphate ⇌ 3-Phospho-D-glycerate + Alpha-D-Glucose 1,6-bisphosphate  (cytosol)
   Genes: AK817_RS11830
   MetaNetX MNXR33785

12. Maltodextrin phosphorylase (maltopentaose) (MLTP1), EC 2.4.1.1
   maltopentaose + phosphate ⇌ D-Glucose 1-phosphate + Maltotetraose  (cytosol)
   Genes: AK817_RS08855 or WP_000081909.1
   MetaNetX MNXR83380

13. Maltodextrin phosphorylase (maltohexaose) (MLTP2), EC 2.4.1.1
   Maltohexaose + phosphate ⇌ D-Glucose 1-phosphate + maltopentaose  (cytosol)
   Genes: AK817_RS08855 or WP_000081909.1
   MetaNetX MNXR39735

14. 1,4-beta-D-Glucan glucohydrolase (BGLA), EC 3.2.1.21
   cellobiose + H2O → 2 D-glucose  (cytosol)
   Genes: WP_000871517.1
   MetaNetX MNXR6106

15. beta-glucoside kinase, cellobiose kinase (CELLBK)
   ATP + cellobiose → 6-Phospho-beta-D-glucosyl-(1,4)-D-glucose + ADP + H+  (cytosol)
   Genes: AK817_RS21890 or WP_001116554.1
   MetaNetX MNXR26477

16. glycogen synthase (ADPGlc) (GLCS1), EC 2.4.1.21
   ADP alpha-D-glucoside(2-) → ADP + Glycogen + H+  (cytosol)
   Genes: AK817_RS08925
   MetaNetX MNXR80378

17. glycogen phosphorylase (GLCP)
   Glycogen + phosphate → D-Glucose 1-phosphate  (cytosol)
   Genes: (WP_000081909.1 or AK817_RS08855) or (WP_000993449.1 or AK817_RS08920)
   MetaNetX MNXR93939

18. Alpha-Glucosidase (MALT), EC 3.2.1.20
   H2O + Maltose → 2 D-glucose  (cytosol)
   Genes: WP_000695479.1 or AK817_RS17210 or (AK817_RS18750 or WP_000649004.1)
   KEGG R00028; MetaNetX MNXR101350

19. maltose-6-phosphate hydrolase (MALT6PH), EC 3.2.1.122
   H2O + Maltose 6-phosphate → D-Glucose 6-phosphate + D-glucose  (cytosol)
   MetaNetX MNXR93691

20. alpha,alpha-trehalose-phosphate synthase (UDP-forming) (TRE6PS), EC 2.4.1.15
   D-Glucose 6-phosphate + UDPglucose → H+ + alpha,alpha-Trehalose 6-phosphate + UDP  (cytosol)
   Genes: AK817_RS00415
   MetaNetX MNXR69996

21. trehalose-6-phosphate hydrolase (TRE6PH), EC 3.2.1.93
   H2O + alpha,alpha-Trehalose 6-phosphate → D-Glucose 6-phosphate + D-glucose  (cytosol)
   Genes: AK817_RS13795
   MetaNetX MNXR93690

22. trehalose-phosphatase (TRE6PP), EC 3.1.3.12
   H2O + alpha,alpha-Trehalose 6-phosphate → phosphate + Trehalose  (cytosol)
   Genes: AK817_RS00420
   MetaNetX MNXR5121

23. Alpha, Alpha-Trehalase (TREH), EC 3.2.1.28
   H2O + Trehalose → 2 D-glucose  (cytosol)
   Genes: (AK817_RS22260 or WP_000841714.1 or WP_000934203.1) or AK817_RS09545 or (WP_000945924.1 or AK817_RS24895)
   KEGG R06103; MetaNetX MNXR95163

24. maltose O-acetyltransferase (MALTATr), EC 2.3.1.79
   Acetyl-CoA + Maltose ⇌ Acetyl-maltose + CoA  (cytosol)
   Genes: WP_000102564.1 or AK817_RS17510
   MetaNetX MNXR3392

25. UDPglucose Pyrophosphohydrolase (UDPGP), EC 3.6.1.45, 3.6.1.8, 3.6.1.9
   H2O + UDPglucose → D-Glucose 1-phosphate + 2 H+ + UMP  (cytosol)
   Genes: AK817_RS17620
   KEGG R00287; MetaNetX MNXR105070